Reactions with no subsystem in Yersinia pestis Pestoides F (part 2 of 5)
Subsystem of Yersinia pestis Pestoides F SEED model (ModelSEED/ProjectNotebooks), a genome-scale metabolic model of Yersinia pestis Pestoides F. It holds 879 reactions and 532 genes.

reaction | equation | compartment | EC | gene rule | PMID
hydrogen peroxide reductase (thioredoxin) | H2O2 + trdrd -> 2 H2O + trdox | cytosol | 1.11.1.- | peg.3423 | -
Branched chain amino acid:H+ symporter (Leucine) | H+ [extracellular] + L-Leucine [extracellular] <-> H+ [cytosol] + L-Leucine [cytosol] | several | - | peg.2812 | -
TYRt6 | H+ [extracellular] + L-Tyrosine [extracellular] <-> H+ [cytosol] + L-Tyrosine [cytosol] | several | 2.A.3.1.- | peg.1460 or peg.2491 or peg.2904 | -
HISt2 | H+ [extracellular] + L-Histidine [extracellular] <-> H+ [cytosol] + L-Histidine [cytosol] | several | - | peg.3683 | -
Succinate-semialdehyde:NADP+ oxidoreductase | H2O + NADP + 4-Oxobutanoate <-> NADPH + Succinate + 2 H+ | cytosol | 1.2.1.16 | peg.2416 or (peg.466 and peg.467) | -
fumarate reductase | Fumarate + Menaquinol 8 <-> Succinate + Menaquinone 8 | cytosol | 1.3.99.1 | (peg.2586 and peg.2587 and peg.3543 and peg.3544 and peg.3545 and peg.3546 and peg.3867 and peg.3868) or (peg.2586 and peg.2587 and peg.3867 and peg.3868) or (peg.3543 and peg.3544 and peg.3545 and peg.3546) | -
succinate transporter in/out via proton symport | Succinate [extracellular] + H+ [extracellular] <-> Succinate [cytosol] + H+ [cytosol] | several | 2.A.56.-.- | peg.1475 | -
Succintate transport via proton symport (3 H) | Succinate [extracellular] + 3 H+ [extracellular] <-> Succinate [cytosol] + 3 H+ [cytosol] | several | - | peg.3556 | -
succinate transport via proton symport (2 H) | Succinate [extracellular] + 2 H+ [extracellular] <-> Succinate [cytosol] + 2 H+ [cytosol] | several | - | peg.3296 | -
fumarate reductase | Fumarate + 2-Demethylmenaquinol 8 <-> Succinate + 2-Demethylmenaquinone 8 | cytosol | 1.3.99.1 | (peg.2586 and peg.2587 and peg.3543 and peg.3544 and peg.3545 and peg.3546 and peg.3867 and peg.3868) or (peg.2586 and peg.2587 and peg.3867 and peg.3868) or (peg.3543 and peg.3544 and peg.3545 and peg.3546) | -
succinate dehydrogenase (irreversible) | Succinate + Ubiquinone-8 <-> Fumarate + Ubiquinol-8 | cytosol | 1.3.99.1 | (peg.2586 and peg.2587 and peg.3543 and peg.3544 and peg.3545 and peg.3546 and peg.3867 and peg.3868) or (peg.2586 and peg.2587 and peg.3867 and peg.3868) or (peg.3543 and peg.3544 and peg.3545 and peg.3546) | -
fumarate transport in/out via proton symport | H+ [extracellular] + Fumarate [extracellular] <-> H+ [cytosol] + Fumarate [cytosol] | several | 2.A.56.-.- | peg.1475 | -
Fumarate transport via proton symport (2 H) | 2 H+ [extracellular] + Fumarate [extracellular] <-> 2 H+ [cytosol] + Fumarate [cytosol] | several | - | peg.3296 | -
protoporphyrinogen oxidase (anaerobic) | 3 Fumarate + ProtoporphyrinogenIX <-> 3 Succinate + Protoporphyrin | cytosol | 1.3.3.4 | peg.3323 | -
NADH dehydrogenase (demethylmenaquinone-8 & 0 protons) | NADH + H+ + 2-Demethylmenaquinone 8 -> NAD + 2-Demethylmenaquinol 8 | cytosol | 1.6.5.3 | peg.1880 or peg.2138 | -
glycerol-3-phosphate dehydrogenase (demethylmenaquinone-8) | Glycerol-3-phosphate + 2-Demethylmenaquinone 8 -> Glycerone-phosphate + 2-Demethylmenaquinol 8 | cytosol | 1.1.99.5 | peg.3248 or (peg.3378 and peg.3379 and peg.3380) | -
S-adenosylmethione:2-demethylmenaquinone methyltransferase | S-Adenosyl-L-methionine + 2-Demethylmenaquinone 8 -> S-Adenosyl-homocysteine + H+ + Menaquinone 8 | cytosol | - | peg.3339 | -
Methyltransferase | S-Adenosyl-homocysteine + H+ + 5-Methyltetrahydropteroyltri-L-glutamate <-> S-Adenosyl-L-methionine + Tetrahydropteroyltri-L-glutamate | cytosol | 2.1.1.- | peg.3346 | -
Biotin synthase | S-Adenosyl-L-methionine + S + Dethiobiotin -> L-Methionine + H+ + BIOT + 5'-Deoxyadenosine | cytosol | 2.8.1.6 | peg.2547 | -
3-demethylubiquinone-9 3-o-methyltransferase | S-Adenosyl-L-methionine + 2-Octaprenyl-3-methyl-5-hydroxy-6-methoxy-1,4-benzoquinone <-> S-Adenosyl-homocysteine + Ubiquinone-8 | cytosol | 2.1.1.64 | peg.2485 | -
NADH dehydrogenase (menaquinone-8 & 0 protons) | NADH + H+ + Menaquinone 8 -> NAD + Menaquinol 8 | cytosol | 1.6.5.3 | peg.1880 or peg.2138 | -
cytochrome oxidase bd (menaquinol-8: 2 protons) | 0.5 O2 [cytosol] + 2 H+ [cytosol] + Menaquinol 8 [cytosol] -> H2O [cytosol] + 2 H+ [extracellular] + Menaquinone 8 [cytosol] | several | - | (peg.2580 and peg.2581) or (peg.2780 and peg.2781 and peg.2782) or peg.3867 | -
Nitrate reductase (Menaquinol-8) | 2 H+ [cytosol] + Nitrate [cytosol] + Menaquinol 8 [cytosol] <-> H2O [cytosol] + 2 H+ [extracellular] + Nitrite [cytosol] + Menaquinone 8 [cytosol] | several | - | peg.2172 or peg.267 | -
ammonium-hydroxide:NAD(P)+ oxidoreductase | 3 NADPH + 5 H+ + Nitrite -> 2 H2O + 3 NADP + NH3 | cytosol | 1.7.1.4 | peg.266 and peg.267 | -
ammonium-hydroxide:NADP+ oxidoreductase | 3 NADH + 5 H+ + Nitrite -> 2 H2O + 3 NAD + NH3 | cytosol | 1.7.1.4 | peg.266 and peg.267 | -
Nitrate reductase (Ubiquinol-8) | 2 H+ [cytosol] + Nitrate [cytosol] + Ubiquinol-8 [cytosol] <-> H2O [cytosol] + 2 H+ [extracellular] + Nitrite [cytosol] + Ubiquinone-8 [cytosol] | several | 1.7.99.4 | peg.2169 and peg.2170 and peg.2172 | -
L-Lactate dehydrogenase (menaquinone) | L-Lactate + Menaquinone 8 -> Pyruvate + Menaquinol 8 | cytosol | 1.1.2.3 | peg.1485 | -
glycerol-3-phosphate dehydrogenase (menaquinone-8) | Glycerol-3-phosphate + Menaquinone 8 -> Glycerone-phosphate + Menaquinol 8 | cytosol | 1.1.99.5 | peg.3248 or (peg.3378 and peg.3379 and peg.3380) | -
dihydroorotic acid (menaquinone-8) | S-Dihydroorotate + Menaquinone 8 -> Orotate + Menaquinol 8 | cytosol | 1.3.3.1 | peg.2293 | -
Orotidine-5'-phosphate:pyrophosphate phosphoribosyltransferase | PRPP + Orotate -> PPi + Orotidylic acid | cytosol | 2.4.2.10 | peg.3778 | -
Orotidine-5'-phosphate carboxy-lyase | H+ + Orotidylic acid -> CO2 + UMP | cytosol | 4.1.1.23 | peg.1039 | -
PHEt6 | L-Phenylalanine [extracellular] + H+ [extracellular] <-> L-Phenylalanine [cytosol] + H+ [cytosol] | several | 2.A.3.1.- | peg.1460 or peg.2904 | -
D-Glucose-ABC transport | H2O [cytosol] + ATP [cytosol] + D-Glucose [extracellular] -> ADP [cytosol] + Phosphate [cytosol] + D-Glucose [cytosol] + H+ [cytosol] | several | 7.5.2.- | peg.1931 and peg.1932 | -
FACOAL170(ISO) | ATP + CoA + H+ + fa11 -> PPi + AMP + fa11coa | cytosol | 6.2.1.3 | peg.1158 or peg.3059 | -
isoheptadecanoyl-1-acylglycerol-3-phosphate O-acyltransferase | fa11coa + 1-isoheptadecanoyl-sn-glycerol 3-phosphate -> CoA + 1,2-diisoheptadecanoyl-sn-glycerol 3-phosphate | cytosol | 2.3.1.51 | peg.2690 or peg.624 | -
isoheptadecanoyl-Diacylglycerol kinase | ATP + 1,2-Diisoheptadecanoyl-sn-glycerol <-> ADP + 1,2-diisoheptadecanoyl-sn-glycerol 3-phosphate | cytosol | 2.7.1.107 | peg.3586 | -
isoheptadecanoyl-phosphatidate cytidylyltransferase | CTP + 1,2-diisoheptadecanoyl-sn-glycerol 3-phosphate <-> PPi + CDP-1,2-diisoheptadecanoylglycerol | cytosol | 2.7.7.41 | peg.1726 or peg.2691 | -
isoheptadecanoyl-CDPdiacylglycerol:sn-glycerol-3-phosphate 3-phosphatidyltransferase | Glycerol-3-phosphate + CDP-1,2-diisoheptadecanoylglycerol <-> CMP + Diisoheptadecanoylphosphatidylglycerophosphate | cytosol | 2.7.8.5 | peg.1347 or peg.2692 | -
isoheptadecanoyl-Phosphatidylglycerophosphate phosphohydrolase | H2O + Diisoheptadecanoylphosphatidylglycerophosphate -> Phosphate + H+ + Diisoheptadecanoylphosphatidylglycerol | cytosol | 3.1.3.27 | peg.2792 | -
isoheptadecanoyl-cardiolipin synthase | 2 Diisoheptadecanoylphosphatidylglycerol <-> Glycerol + Isoheptadecanoylcardiolipin (B. subtilis) | cytosol | - | peg.1073 | -
isohexadecanoyl-cardiolipin synthase | 2 Diisohexadecanoylphosphatidylglycerol <-> Glycerol + Isohexadecanoylcardiolipin (B. subtilis) | cytosol | - | peg.1073 | -
isopentadecanoyl-cardiolipin synthase | 2 Diisopentadecanoylphosphatidylglycerol <-> Glycerol + Isopentadecanoylcardiolipin (B. subtilis) | cytosol | - | peg.1073 | -
isotetradecanoyl-cardiolipin synthase | 2 Diisotetradecanoylphosphatidylglycerol <-> Glycerol + Isotetradecanoylcardiolipin (B. subtilis) | cytosol | - | peg.1073 | -
palmitoyl-cardiolipin synthase | 2 Phosphatidylglycerol dihexadecanoyl <-> Glycerol + Palmitoylcardiolipin (B. subtilis) | cytosol | - | peg.1073 | -
Glycerophosphodiester phosphodiesterase (Glycerophosphoglycerol) | H2O + Glycerophosphoglycerol <-> Glycerol-3-phosphate + Glycerol | cytosol | 3.1.4.46 | peg.2833 or peg.3350 or peg.3382 | -
Lysophospholipase L1 (2-acylglycerophosphotidate, n-C16:1) (periplasm) | H2O + 1-hexadec-9-enoyl-sn-glycerol 3-phosphate <-> H+ + Glycerol-3-phosphate + hexadecenoate | cytosol | 3.1.1.5 | peg.3385 | -
Lysophospholipase L2 (2-acylglycerophosphotidate, n-C18:1) | H2O + 2-octadec-11-enoyl-sn-glycerol 3-phosphate <-> H+ + Glycerol-3-phosphate + octadecenoate | cytosol | 3.1.1.5 | peg.3385 | -
Phosphatidylglycerol synthase (n-C18:0) | Glycerol-3-phosphate + CDP-1,2-dioctadecanoylglycerol <-> CMP + Phosphatidylglycerophosphate dioctadecanoyl | cytosol | 2.7.8.5 | peg.1347 or peg.2692 | -
phosphatidylglycerol phosphate phosphatase (n-C18:0) | H2O + Phosphatidylglycerophosphate dioctadecanoyl -> Phosphate + H+ + Phosphatidylglycerol dioctadecanoyl | cytosol | 3.1.3.27 | peg.2792 | -
Phospholipase A2 (phosphatidylglycerol, n-C18:0) (periplasm) | H2O + Phosphatidylglycerol dioctadecanoyl <-> H+ + ocdca + 1-Acyl-sn-glycero-3-phosphoglycerol octadecanoyl | cytosol | 3.1.1.4 | peg.3389 | -
Octadecanoate transport via proton symport | H+ [extracellular] + ocdca [extracellular] <-> H+ [cytosol] + ocdca [cytosol] | several | - | peg.2052 | -
Phospholipase A2 (phosphatidate, n-C18:0) (periplasm) | H2O + 1,2-dioctadecanoyl-sn-glycerol 3-phosphate <-> H+ + ocdca + 1-octadecanoyl-sn-glycerol 3-phosphate | cytosol | 3.1.1.4 | peg.3389 | -
fatty-acid--CoA ligase (octadecanoate) | ATP + CoA + H+ + ocdca -> PPi + AMP + strcoa | cytosol | 6.2.1.3 | peg.1158 or peg.3059 | -
stearoyl-1-acylglycerol-3-phosphate O-acyltransferase | strcoa + 1-octadecanoyl-sn-glycerol 3-phosphate -> CoA + 1,2-dioctadecanoyl-sn-glycerol 3-phosphate | cytosol | 2.3.1.51 | peg.2690 or peg.624 | -
Phospholipase A2 (phosphatidate, n-C18:0) (periplasm) | H2O + 1,2-dioctadecanoyl-sn-glycerol 3-phosphate <-> H+ + ocdca_C18H35O2 + 1-octadecanoyl-sn-glycerol 3-phosphate | cytosol | 3.1.1.4 | peg.3389 | -
Lysophospholipase L1 (2-acylglycerophosphotidate, n-C18:0) (periplasm) | H2O + 1-octadecanoyl-sn-glycerol 3-phosphate <-> H+ + Glycerol-3-phosphate + ocdca_C18H35O2 | cytosol | 3.1.1.5 | peg.3385 | -
glycerol-3-phosphate acyltransferase (C14:0) | Glycerol-3-phosphate + Myristoyl-ACP -> ACP + 1-tetradecanoyl-sn-glycerol 3-phosphate | cytosol | 2.3.1.15 | (peg.1898 and peg.601) or peg.3587 | -
2-methylpropionyl-CoA:[acyl-carrier-protein] transferase | Isobutyryl-CoA + ACP <-> CoA + isobutyryl-ACP | cytosol | 2.3.1.0 | peg.1581 or peg.1896 | -
2-methylpropionyl-ACP:malonyl-[acyl-carrier-protein] C-acyltransferase (decarboxylating) | H+ + Malonyl-acyl-carrierprotein- + isobutyryl-ACP -> CO2 + ACP + 4-methyl-3-oxo-pentanoyl-ACP | cytosol | 2.3.1.0 | (peg.1252 and peg.1893) or (peg.1893 and peg.1897) | -
3-methylbutanoyl-CoA:[acyl-carrier-protein] transferase | Isovaleryl-CoA + ACP <-> CoA + isovaleryl-ACP | cytosol | 2.3.1.0 | peg.1581 or peg.1896 | -
3-methylbutanoyl-ACP:malonyl-[acyl-carrier-protein] C-acyltransferase (decarboxylating) | H+ + Malonyl-acyl-carrierprotein- + isovaleryl-ACP -> CO2 + ACP + 5-methyl-3-oxo-hexanoyl-ACP | cytosol | 2.3.1.0 | (peg.1252 and peg.1893) or (peg.1893 and peg.1897) | -
14-methyl-pentadecanoyl-ACP:[acyl-carrier-protein] transferase | CoA + 14-methyl-pentadecanoyl-ACP <-> fa6coa + ACP | cytosol | 2.3.1.0 | peg.1581 or peg.1896 | -
isohexadecanoyl-1-acylglycerol-3-phosphate O-acyltransferase | fa6coa + 1-isohexadecanoyl-sn-glycerol 3-phosphate -> CoA + 1,2-diisohexadecanoyl-sn-glycerol 3-phosphate | cytosol | 2.3.1.51 | peg.2690 or peg.624 | -
isohexadecanoyl-phosphatidate cytidylyltransferase | CTP + 1,2-diisohexadecanoyl-sn-glycerol 3-phosphate <-> PPi + CDP-1,2-diisohexadecanoylglycerol | cytosol | 2.7.7.41 | peg.1726 or peg.2691 | -
isohexadecanoyl-CDPdiacylglycerol:sn-glycerol-3-phosphate 3-phosphatidyltransferase | Glycerol-3-phosphate + CDP-1,2-diisohexadecanoylglycerol <-> CMP + Diisohexadecanoylphosphatidylglycerophosphate | cytosol | 2.7.8.5 | peg.1347 or peg.2692 | -
isohexadecanoyl-Phosphatidylglycerophosphate phosphohydrolase | H2O + Diisohexadecanoylphosphatidylglycerophosphate -> Phosphate + H+ + Diisohexadecanoylphosphatidylglycerol | cytosol | 3.1.3.27 | peg.2792 | -
isohexadecanoyl-CDPdiacylglycerol-serine O-phosphatidyltransferase | L-Serine + CDP-1,2-diisohexadecanoylglycerol -> CMP + H+ + Diisohexadecanoylphosphatidylserine | cytosol | 2.7.8.8 | peg.2881 | -
isohexadecanoyl-phosphatidylserine decarboxylase | 2 H+ + Diisohexadecanoylphosphatidylserine <-> CO2 + Diisohexadecanoylphosphatidylethanolamine | cytosol | 4.1.1.65 | peg.3540 | -
isohexadecanoyl-Diacylglycerol kinase | ATP + 1,2-Diisohexadecanoyl-sn-glycerol <-> ADP + 1,2-diisohexadecanoyl-sn-glycerol 3-phosphate | cytosol | 2.7.1.107 | peg.3586 | -
isohexadecanoyl-glycerol-3-phosphate O-acyltransferase | Glycerol-3-phosphate + fa6coa -> CoA + 1-isohexadecanoyl-sn-glycerol 3-phosphate | cytosol | 2.3.1.15 | (peg.1898 and peg.601) or peg.3587 | -
12-methyl-tridecanoyl-ACP:[acyl-carrier-protein] transferase | CoA + 12-methyl-tridecanoyl-ACP <-> fa1coa + ACP | cytosol | 2.3.1.0 | peg.1581 or peg.1896 | -
isotetradecanoyl-glycerol-3-phosphate O-acyltransferase | Glycerol-3-phosphate + fa1coa -> CoA + 1-isotetradecanoyl-sn-glycerol 3-phosphate | cytosol | 2.3.1.15 | (peg.1898 and peg.601) or peg.3587 | -
isotetradecanoyl-1-acylglycerol-3-phosphate O-acyltransferase | fa1coa + 1-isotetradecanoyl-sn-glycerol 3-phosphate -> CoA + 1,2-diisotetradecanoyl-sn-glycerol 3-phosphate | cytosol | 2.3.1.51 | peg.2690 or peg.624 | -
isotetradecanoyl-Diacylglycerol kinase | ATP + 1,2-Diisotetradecanoyl-sn-glycerol <-> ADP + 1,2-diisotetradecanoyl-sn-glycerol 3-phosphate | cytosol | 2.7.1.107 | peg.3586 | -
isotetradecanoyl-phosphatidate cytidylyltransferase | CTP + 1,2-diisotetradecanoyl-sn-glycerol 3-phosphate <-> PPi + CDP-1,2-diisotetradecanoylglycerol | cytosol | 2.7.7.41 | peg.1726 or peg.2691 | -
isotetradecanoyl-CDPdiacylglycerol:sn-glycerol-3-phosphate 3-phosphatidyltransferase | Glycerol-3-phosphate + CDP-1,2-diisotetradecanoylglycerol <-> CMP + Diisotetradecanoylphosphatidylglycerophosphate | cytosol | 2.7.8.5 | peg.1347 or peg.2692 | -
isotetradecanoyl-Phosphatidylglycerophosphate phosphohydrolase | H2O + Diisotetradecanoylphosphatidylglycerophosphate -> Phosphate + H+ + Diisotetradecanoylphosphatidylglycerol | cytosol | 3.1.3.27 | peg.2792 | -
isotetradecanoyl-CDPdiacylglycerol-serine O-phosphatidyltransferase | L-Serine + CDP-1,2-diisotetradecanoylglycerol -> CMP + H+ + Diisotetradecanoylphosphatidylserine | cytosol | 2.7.8.8 | peg.2881 | -
isotetradecanoyl-phosphatidylserine decarboxylase | 2 H+ + Diisotetradecanoylphosphatidylserine <-> CO2 + Diisotetradecanoylphosphatidylethanolamine | cytosol | 4.1.1.65 | peg.3540 | -
hexadecanoyl-ACP:[acyl-carrier-protein] transferase | CoA + hexadecanoyl-acp <-> Palmitoyl-CoA + ACP | cytosol | 2.3.1.2 | peg.1581 or peg.1896 | -
palmitoyl-glycerol-3-phosphate O-acyltransferase | Glycerol-3-phosphate + Palmitoyl-CoA -> CoA + 1-hexadecanoyl-sn-glycerol 3-phosphate | cytosol | 2.3.1.15 | (peg.1898 and peg.601) or peg.3587 | -
Phospholipase A2 (phosphatidate, n-C16:0) (periplasm) | H2O + 1,2-dihexadecanoyl-sn-glycerol 3-phosphate <-> H+ + Palmitate + 1-hexadecanoyl-sn-glycerol 3-phosphate | cytosol | 3.1.1.4 | peg.3389 | -
Phospholipase A1 (phosphatidylglycerol, n-C16:0) (periplasm) | H2O + Phosphatidylglycerol dihexadecanoyl <-> H+ + Palmitate + 2-Acyl-sn-glycero-3-phosphoglycerol hexadecanoyl | cytosol | 3.1.1.32 | peg.3389 | -
Lysophospholipase L1 (2-acylglycerophosphoglycerol, n-C16:0) (periplasm) | H2O + 1-Acyl-sn-glycero-3-phosphoglycerol hexadecanoyl <-> H+ + Palmitate + Glycerophosphoglycerol | cytosol | 3.1.1.5 | peg.3385 | -
Phospholipase A2 (phosphatidylglycerol, n-C16:0) (periplasm) | H2O + Phosphatidylglycerol dihexadecanoyl <-> H+ + Palmitate + 1-Acyl-sn-glycero-3-phosphoglycerol hexadecanoyl | cytosol | 3.1.1.4 | peg.3389 | -
Phospholipase A2 (phosphatidylethanolamine, n-C16:0) (periplasm) | H2O + phosphatidylethanolamine dihexadecanoyl <-> H+ + Palmitate + 1-Acyl-sn-glycero-3-phosphoethanolamine hexadecanoyl | cytosol | 3.1.1.4 | peg.3389 | -
Lysophospholipase L2 (2-acylglycerophosphotidate, n-C16:0) | H2O + 2-hexadecanoyl-sn-glycerol 3-phosphate <-> H+ + Glycerol-3-phosphate + Palmitate | cytosol | 3.1.1.5 | peg.3385 | -
Lysophospholipase L2 (2-acylglycerophosphotidate, n-C14:0) | H2O + 2-tetradecanoyl-sn-glycerol 3-phosphate <-> H+ + Glycerol-3-phosphate + Myristic acid | cytosol | 3.1.1.5 | peg.3385 | -
isopentadecanoyl-glycerol-3-phosphate O-acyltransferase | Glycerol-3-phosphate + fa3coa -> CoA + 1-isopentadecanoyl-sn-glycerol 3-phosphate | cytosol | 2.3.1.15 | (peg.1898 and peg.601) or peg.3587 | -
isopentadecanoyl-1-acylglycerol-3-phosphate O-acyltransferase | fa3coa + 1-isopentadecanoyl-sn-glycerol 3-phosphate -> CoA + 1,2-diisopentadecanoyl-sn-glycerol 3-phosphate | cytosol | 2.3.1.51 | peg.2690 or peg.624 | -
isopentadecanoyl-phosphatidate cytidylyltransferase | CTP + 1,2-diisopentadecanoyl-sn-glycerol 3-phosphate <-> PPi + CDP-1,2-diisopentadecanoylglycerol | cytosol | 2.7.7.41 | peg.1726 or peg.2691 | -
isopentadecanoyl-CDPdiacylglycerol:sn-glycerol-3-phosphate 3-phosphatidyltransferase | Glycerol-3-phosphate + CDP-1,2-diisopentadecanoylglycerol <-> CMP + Diisopentadecanoylphosphatidylglycerophosphate | cytosol | 2.7.8.5 | peg.1347 or peg.2692 | -
isopentadecanoyl-Phosphatidylglycerophosphate phosphohydrolase | H2O + Diisopentadecanoylphosphatidylglycerophosphate -> Phosphate + H+ + Diisopentadecanoylphosphatidylglycerol | cytosol | 3.1.3.27 | peg.2792 | -
isopentadecanoyl-CDPdiacylglycerol-serine O-phosphatidyltransferase | L-Serine + CDP-1,2-diisopentadecanoylglycerol -> CMP + H+ + Diisopentadecanoylphosphatidylserine | cytosol | 2.7.8.8 | peg.2881 | -
isopentadecanoyl-phosphatidylserine decarboxylase | 2 H+ + Diisopentadecanoylphosphatidylserine <-> CO2 + Diisopentadecanoylphosphatidylethanolamine | cytosol | 4.1.1.65 | peg.3540 | -
isopentadecanoyl-Diacylglycerol kinase | ATP + 1,2-Diisopentadecanoyl-sn-glycerol <-> ADP + 1,2-diisopentadecanoyl-sn-glycerol 3-phosphate | cytosol | 2.7.1.107 | peg.3586 | -
glycerol-3-phosphate dehydrogenase (ubiquinone-8) | Glycerol-3-phosphate + Ubiquinone-8 -> Glycerone-phosphate + Ubiquinol-8 | cytosol | 1.1.99.5 | peg.3248 or (peg.3378 and peg.3379 and peg.3380) | -
Phosphatidylglycerol synthase (n-C12:0) | Glycerol-3-phosphate + CDP-1,2-didodecanoylglycerol <-> CMP + Phosphatidylglycerophosphate didodecanoyl | cytosol | 2.7.8.5 | peg.1347 or peg.2692 | -
phosphatidylglycerol phosphate phosphatase (n-C14:0) | H2O + Phosphatidylglycerophosphate didodecanoyl -> Phosphate + H+ + Phosphatidylglycerol didodecanoyl | cytosol | 3.1.3.27 | peg.2792 | -
Phospholipase A1 (phosphatidylglycerol, n-C12:0) (periplasm) | H2O + Phosphatidylglycerol didodecanoyl <-> H+ + ddca + 2-Acyl-sn-glycero-3-phosphoglycerol dodecanoyl | cytosol | 3.1.1.32 | peg.3389 | -
Phospholipase A1 (phosphatidylethanolamine, n-C12:0) (periplasm) | H2O + phosphatidylethanolamine didodecanoyl <-> H+ + ddca + 2-Acyl-sn-glycero-3-phosphoethanolamine dodecanoyl | cytosol | 3.1.1.32 | peg.3389 | -
Lysophospholipase L1 (2-acylglycerophosphoglycerol, n-C12:0) (periplasm) | H2O + 1-Acyl-sn-glycero-3-phosphoglycerol dodecanoyl <-> H+ + ddca + Glycerophosphoglycerol | cytosol | 3.1.1.5 | peg.3385 | -
Lysophospholipase L1 (2-acylglycerophosphoethanolamine, n-C12:0) (periplasm) | H2O + 1-Acyl-sn-glycero-3-phosphoethanolamine dodecanoyl <-> H+ + Glycerophosphoethanolamine + ddca | cytosol | 3.1.1.5 | peg.3385 | -
Lysophospholipase L2 (2-acylglycerophosphoethanolamine, n-C16:1) | H2O + 2-Acyl-sn-glycero-3-phosphoethanolamine hexadec-9-enoyl <-> H+ + Glycerophosphoethanolamine + hexadecenoate | cytosol | 3.1.1.5 | peg.3385 | -
Lysophospholipase L1 (2-acylglycerophosphoethanolamine, n-C16:1) (periplasm) | H2O + 1-Acyl-sn-glycero-3-phosphoethanolamine hexadec-9-enoyl <-> H+ + Glycerophosphoethanolamine + hexadecenoate | cytosol | 3.1.1.5 | peg.3385 | -
Lysophospholipase L1 (2-acylglycerophosphoethanolamine, n-C18:1) (periplasm) | H2O + L-2-Lysophosphatidylethanolamine <-> H+ + Glycerophosphoethanolamine + octadecenoate | cytosol | 3.1.1.5 | peg.3385 | -
Lysophospholipase L2 (2-acylglycerophosphoethanolamine, n-C18:1) | H2O + 2-Acyl-sn-glycero-3-phosphoethanolamine octadec-11-enoyl <-> H+ + Glycerophosphoethanolamine + octadecenoate | cytosol | 3.1.1.5 | peg.3385 | -
Lysophospholipase L1 (2-acylglycerophosphoethanolamine, n-C14:1) (periplasm) | H2O + 1-Acyl-sn-glycero-3-phosphoethanolamine tetradec-7-enoyl <-> H+ + Glycerophosphoethanolamine + tetradecenoate | cytosol | 3.1.1.5 | peg.3385 | -
Lysophospholipase L2 (2-acylglycerophosphoethanolamine, n-C14:1) | H2O + 2-Acyl-sn-glycero-3-phosphoethanolamine tetradec-7-enoyl <-> H+ + Glycerophosphoethanolamine + tetradecenoate | cytosol | 3.1.1.5 | peg.3385 | -
Lysophospholipase L2 (2-acylglycerophosphoethanolamine, n-C18:0) | H2O + 2-Acyl-sn-glycero-3-phosphoethanolamine (n-C18:0) <-> H+ + Glycerophosphoethanolamine + ocdca_C18H35O2 | cytosol | 3.1.1.5 | peg.3385 | -
Lysophospholipase L1 (2-acylglycerophosphoethanolamine, n-C16:0) (periplasm) | H2O + 1-Acyl-sn-glycero-3-phosphoethanolamine hexadecanoyl <-> H+ + Palmitate + Glycerophosphoethanolamine | cytosol | 3.1.1.5 | peg.3385 | -
Lysophospholipase L2 (2-acylglycerophosphoethanolamine, n-C16:0) | H2O + 2-Acyl-sn-glycero-3-phosphoethanolamine (n-C16:0) <-> H+ + Palmitate + Glycerophosphoethanolamine | cytosol | 3.1.1.5 | peg.3385 | -
Hexadecanoate transport via proton symport | H+ [extracellular] + Palmitate [extracellular] <-> H+ [cytosol] + Palmitate [cytosol] | several | - | peg.2052 | -
Phospholipase A1 (phosphatidylethanolamine, n-C16:0) (periplasm) | H2O + phosphatidylethanolamine dihexadecanoyl <-> H+ + Palmitate + 2-Acyl-sn-glycero-3-phosphoethanolamine (n-C16:0) | cytosol | 3.1.1.32 | peg.3389 | -
Lysophospholipase L1 (2-acylglycerophosphotidate, n-C16:0) (periplasm) | H2O + 1-hexadecanoyl-sn-glycerol 3-phosphate <-> H+ + Glycerol-3-phosphate + Palmitate | cytosol | 3.1.1.5 | peg.3385 | -
anteisoheptadecanoyl-glycerol-3-phosphate O-acyltransferase | Glycerol-3-phosphate + fa12coa -> CoA + 1-anteisoheptadecanoyl-sn-glycerol 3-phosphate | cytosol | 2.3.1.15 | (peg.1898 and peg.601) or peg.3587 | -
anteisoheptadecanoyl-1-acylglycerol-3-phosphate O-acyltransferase | fa12coa + 1-anteisoheptadecanoyl-sn-glycerol 3-phosphate -> CoA + 1,2-dianteisoheptadecanoyl-sn-glycerol 3-phosphate | cytosol | 2.3.1.51 | peg.2690 or peg.624 | -
anteisoheptadecanoyl-phosphatidate cytidylyltransferase | CTP + 1,2-dianteisoheptadecanoyl-sn-glycerol 3-phosphate <-> PPi + CDP-1,2-dianteisoheptadecanoylglycerol | cytosol | 2.7.7.41 | peg.1726 or peg.2691 | -
anteisoheptadecanoyl-CDPdiacylglycerol-serine O-phosphatidyltransferase | L-Serine + CDP-1,2-dianteisoheptadecanoylglycerol -> CMP + H+ + Dianteisoheptadecanoylphosphatidylserine | cytosol | 2.7.8.8 | peg.2881 | -
anteisoheptadecanoyl-phosphatidylserine decarboxylase | 2 H+ + Dianteisoheptadecanoylphosphatidylserine <-> CO2 + Dianteisoheptadecanoylphosphatidylethanolamine | cytosol | 4.1.1.65 | peg.3540 | -
anteisoheptadecanoyl-CDPdiacylglycerol:sn-glycerol-3-phosphate 3-phosphatidyltransferase | Glycerol-3-phosphate + CDP-1,2-dianteisoheptadecanoylglycerol <-> CMP + Dianteisoheptadecanoylphosphatidylglycerophosphate | cytosol | 2.7.8.5 | peg.1347 or peg.2692 | -
anteisoheptadecanoyl-Phosphatidylglycerophosphate phosphohydrolase | H2O + Dianteisoheptadecanoylphosphatidylglycerophosphate -> Phosphate + H+ + Dianteisoheptadecanoylphosphatidylglycerol | cytosol | 3.1.3.27 | peg.2792 | -
anteisoheptadecanoyl-cardiolipin synthase | 2 Dianteisoheptadecanoylphosphatidylglycerol <-> Glycerol + Anteisoheptadecanoylcardiolipin (B. subtilis) | cytosol | - | peg.1073 | -
anteisopentadecanoyl-cardiolipin synthase | 2 Dianteisopentadecanoylphosphatidylglycerol <-> Glycerol + Anteisopentadecanoylcardiolipin (B. subtilis) | cytosol | - | peg.1073 | -
stearoyl-cardiolipin synthase | 2 Phosphatidylglycerol dioctadecanoyl <-> Glycerol + Stearoylcardiolipin (B. subtilis) | cytosol | - | peg.1073 | -
glycerol transport in/out via diffusion reversible | Glycerol [cytosol] <-> Glycerol [extracellular] | several | - | peg.3732 | -
myristoyl-cardiolipin synthase | 2 Phosphatidylglycerol ditetradecanoyl <-> Glycerol + Myristoylcardiolipin (B. subtilis) | cytosol | - | peg.1073 | -
anteisoheptadecanoyl-Diacylglycerol kinase | ATP + 1,2-Dianteisoheptadecanoyl-sn-glycerol <-> ADP + 1,2-dianteisoheptadecanoyl-sn-glycerol 3-phosphate | cytosol | 2.7.1.107 | peg.3586 | -
Lysophospholipase L1 (2-acylglycerophosphotidate, n-C12:0) (periplasm) | H2O + 1-dodecanoyl-sn-glycerol 3-phosphate <-> H+ + Glycerol-3-phosphate + ddca | cytosol | 3.1.1.5 | peg.3385 | -
Lysophospholipase L2 (2-acylglycerophosphotidate, n-C18:0) | H2O + 2-octadecanoyl-sn-glycerol 3-phosphate <-> H+ + Glycerol-3-phosphate + ocdca | cytosol | 3.1.1.5 | peg.3385 | -
myristoyl-glycerol-3-phosphate O-acyltransferase | Glycerol-3-phosphate + Myristoyl-CoA -> CoA + 1-tetradecanoyl-sn-glycerol 3-phosphate | cytosol | 2.3.1.15 | (peg.1898 and peg.601) or peg.3587 | -
Phospholipase A2 (phosphatidate, n-C14:0) (periplasm) | H2O + 1,2-ditetradecanoyl-sn-glycerol 3-phosphate <-> H+ + Myristic acid + 1-tetradecanoyl-sn-glycerol 3-phosphate | cytosol | 3.1.1.4 | peg.3389 | -
Phospholipase A2 (phosphatidylglycerol, n-C14:0) (periplasm) | H2O + Phosphatidylglycerol ditetradecanoyl <-> H+ + Myristic acid + 1-Acyl-sn-glycero-3-phosphoglycerol tetradecanoyl | cytosol | 3.1.1.4 | peg.3389 | -
fatty-acid--CoA ligase (tetradecanoate) | ATP + CoA + H+ + Myristic acid -> PPi + AMP + Myristoyl-CoA | cytosol | 6.2.1.3 | peg.1158 or peg.3059 | -
myristoyl-1-acylglycerol-3-phosphate O-acyltransferase | Myristoyl-CoA + 1-tetradecanoyl-sn-glycerol 3-phosphate -> CoA + 1,2-ditetradecanoyl-sn-glycerol 3-phosphate | cytosol | 2.3.1.51 | peg.2690 or peg.624 | -
CDP-diacylglycerol synthetase (n-C14:0) | CTP + 1,2-ditetradecanoyl-sn-glycerol 3-phosphate <-> PPi + CDP-1,2-ditetradecanoylglycerol | cytosol | 2.7.7.41 | peg.1726 or peg.2691 | -
Phosphatidylserine syntase (n-C14:0) | L-Serine + CDP-1,2-ditetradecanoylglycerol -> CMP + H+ + phosphatidylserine ditetradecanoyl | cytosol | 2.7.8.8 | peg.2881 | -
Phosphatidylserine decarboxylase (n-C14:0) | 2 H+ + phosphatidylserine ditetradecanoyl <-> CO2 + phosphatidylethanolamine ditetradecanoyl | cytosol | 4.1.1.65 | peg.3540 | -
Phospholipase A2 (phosphatidylethanolamine, n-C14:0) (periplasm) | H2O + phosphatidylethanolamine ditetradecanoyl <-> H+ + Myristic acid + 1-Acyl-sn-glycero-3-phosphoethanolamine tetradecanoyl | cytosol | 3.1.1.4 | peg.3389 | -
Lysophospholipase L1 (2-acylglycerophosphoglycerol, n-C14:0) (periplasm) | H2O + 1-Acyl-sn-glycero-3-phosphoglycerol tetradecanoyl <-> H+ + Glycerophosphoglycerol + Myristic acid | cytosol | 3.1.1.5 | peg.3385 | -
Lysophospholipase L2 (2-acylglycerophosphoglycerol, n-C18:1) | H2O + 2-Acyl-sn-glycero-3-phosphoglycerol octadec-11-enoyl <-> H+ + Glycerophosphoglycerol + octadecenoate | cytosol | 3.1.1.5 | peg.3385 | -
Lysophospholipase L2 (2-acylglycerophosphoglycerol, n-C18:0) | H2O + 2-Acyl-sn-glycero-3-phosphoglycerol octadecanoyl <-> H+ + Glycerophosphoglycerol + ocdca_C18H35O2 | cytosol | 3.1.1.5 | peg.3385 | -
Lysophospholipase L1 (2-acylglycerophosphoglycerol, n-C16:1) (periplasm) | H2O + 1-Acyl-sn-glycero-3-phosphoglycerol hexadec-9-enoyl <-> H+ + Glycerophosphoglycerol + hexadecenoate | cytosol | 3.1.1.5 | peg.3385 | -
Lysophospholipase L1 (2-acylglycerophosphoglycerol, n-C18:1) (periplasm) | H2O + 1-Acyl-sn-glycero-3-phosphoglycerol octadec-11-enoyl <-> H+ + Glycerophosphoglycerol + octadecenoate | cytosol | 3.1.1.5 | peg.3385 | -
Lysophospholipase L2 (2-acylglycerophosphoglycerol, n-C12:0) | H2O + 2-Acyl-sn-glycero-3-phosphoglycerol dodecanoyl <-> H+ + ddca + Glycerophosphoglycerol | cytosol | 3.1.1.5 | peg.3385 | -
Phospholipase A2 (phosphatidylethanolamine, n-C12:0) (periplasm) | H2O + phosphatidylethanolamine didodecanoyl <-> H+ + ddca + 1-Acyl-sn-glycero-3-phosphoethanolamine dodecanoyl | cytosol | 3.1.1.4 | peg.3389 | -
Phospholipase A1 (phosphatidate, n-C12:0) (periplasm) | H2O + 1,2-didodecanoyl-sn-glycerol 3-phosphate <-> H+ + ddca + 2-dodecanoyl-sn-glycerol 3-phosphate | cytosol | 3.1.1.32 | peg.3389 | -
Lysophospholipase L2 (2-acylglycerophosphotidate, n-C12:0) | H2O + 2-dodecanoyl-sn-glycerol 3-phosphate <-> H+ + Glycerol-3-phosphate + ddca | cytosol | 3.1.1.5 | peg.3385 | -
glycerol-3-phosphate acyltransferase (C16:0) | Glycerol-3-phosphate + Palmitoyl-ACP -> ACP + 1-hexadecanoyl-sn-glycerol 3-phosphate | cytosol | 2.3.1.15 | (peg.1898 and peg.601) or peg.3587 | -
13-methyl-tetra-decanoyl-ACP:[acyl-carrier-protein] transferase | CoA + 13-methyl-tetra-decanoyl-ACP <-> fa3coa + ACP | cytosol | 2.3.1.0 | peg.1581 or peg.1896 | -
12-methyl-tetra-decanoyl-ACP:[acyl-carrier-protein] transferase | CoA + 12-methyl-tetra-decanoyl-ACP <-> fa4coa + ACP | cytosol | 2.3.1.0 | peg.1581 or peg.1896 | -
anteisopentadecanoyl-glycerol-3-phosphate O-acyltransferase | Glycerol-3-phosphate + fa4coa -> CoA + 1-anteisopentadecanoyl-sn-glycerol 3-phosphate | cytosol | 2.3.1.15 | (peg.1898 and peg.601) or peg.3587 | -
anteisopentadecanoyl-1-acylglycerol-3-phosphate O-acyltransferase | fa4coa + 1-anteisopentadecanoyl-sn-glycerol 3-phosphate -> CoA + 1,2-dianteisopentadecanoyl-sn-glycerol 3-phosphate | cytosol | 2.3.1.51 | peg.2690 or peg.624 | -
anteisopentadecanoyl-Diacylglycerol kinase | ATP + 1,2-Dianteisopentadecanoyl-sn-glycerol <-> ADP + 1,2-dianteisopentadecanoyl-sn-glycerol 3-phosphate | cytosol | 2.7.1.107 | peg.3586 | -
anteisopentadecanoyl-phosphatidate cytidylyltransferase | CTP + 1,2-dianteisopentadecanoyl-sn-glycerol 3-phosphate <-> PPi + CDP-1,2-dianteisopentadecanoylglycerol | cytosol | 2.7.7.41 | peg.1726 or peg.2691 | -
anteisopentadecanoyl-CDPdiacylglycerol-serine O-phosphatidyltransferase | L-Serine + CDP-1,2-dianteisopentadecanoylglycerol -> CMP + H+ + Dianteisopentadecanoylphosphatidylserine | cytosol | 2.7.8.8 | peg.2881 | -
anteisopentadecanoyl-phosphatidylserine decarboxylase | 2 H+ + Dianteisopentadecanoylphosphatidylserine <-> CO2 + Dianteisopentadecanoylphosphatidylethanolamine | cytosol | 4.1.1.65 | peg.3540 | -
anteisopentadecanoyl-CDPdiacylglycerol:sn-glycerol-3-phosphate 3-phosphatidyltransferase | Glycerol-3-phosphate + CDP-1,2-dianteisopentadecanoylglycerol <-> CMP + Dianteisopentadecanoylphosphatidylglycerophosphate | cytosol | 2.7.8.5 | peg.1347 or peg.2692 | -